Model Exported from COBRA Toolbox (emilpaulitz/PCM): Porphyrin and chlorophyll metabolism
Organism: Arabidopsis thaliana
88 reactions and 40 genes.
The model file names no subsystems; reactions are grouped by the subsystem or pathway that their identifiers have in BiGG, VMH, KEGG or MetaCyc, so a group may be only a fragment of its pathway.

1. coproporphyrinogen III oxidase d0
   2 H+ + O2 + Coproporphyrinogen_III + 0.760347 prot_Q9LR75 → 2 H2O + 2 CO2 + Protoporphyrinogen_IX  (chloroplast)
   Genes: LIN2 [At1g03475]

2. protoporphyrinogen-IX:oxygen oxidoreductase
   3 O2 + Protoporphyrinogen_IX + 2.67106 prot_P55826 → Protoporphyrin + 3 Hydrogen peroxide  (chloroplast)
   Genes: PPOX [At4g01690]

3. Mg-protoporphyrin IX magnesio-lyase d0
   H2O + ATP + Magnesium_cation + Protoporphyrin + 428.426 prot_P16127 + 1421.98 prot_Q9FNB0 + 771.148 prot_Q9SJE1 → 3 H+ + ADP + Orthophosphate + Magnesium_protoporphyrin  (chloroplast)
   Genes: ALB1 [At1g08520] and CHLI1 [At4g18480] and GUN5 [At5g13630]

4. Mg-protoporphyrin_IX_magnesio-lyase_d0 (reversible)
   3 H+ + ADP + Orthophosphate + Magnesium_protoporphyrin + 428.426 prot_P16127 + 1421.98 prot_Q9FNB0 + 771.148 prot_Q9SJE1 → H2O + ATP + Magnesium_cation + Protoporphyrin  (chloroplast)
   Genes: ALB1 [At1g08520] and CHLI1 [At4g18480] and GUN5 [At5g13630]

5. Mg-protoporphyrin IX magnesio-lyase d0
   H2O + ATP + Magnesium_cation + Protoporphyrin + 142.198 prot_Q9FNB0 + 77.1148 prot_Q9SJE1 + 42.6833 prot_Q5XF33 → 3 H+ + ADP + Orthophosphate + Magnesium_protoporphyrin  (chloroplast)
   Genes: ALB1 [At1g08520] and GUN5 [At5g13630] and CHLI2 [At5g45930]

6. Mg-protoporphyrin_IX_magnesio-lyase_d0 (reversible)
   3 H+ + ADP + Orthophosphate + Magnesium_protoporphyrin + 1421.98 prot_Q9FNB0 + 771.148 prot_Q9SJE1 + 426.833 prot_Q5XF33 → H2O + ATP + Magnesium_cation + Protoporphyrin  (chloroplast)
   Genes: ALB1 [At1g08520] and GUN5 [At5g13630] and CHLI2 [At5g45930]

7. chlorophyllide magnesium-lyase (pheophorbide-forming) (reversible)
   Magnesium_cation + Pheophorbide a + 6.94061 prot_Q66WT5 → 4 H+ + Chlorophyllide a  (chloroplast)
   Genes: AT4G11910 [At4g11910]

8. chlorophyll synthase
   H+ + Chlorophyllide a + [PR010401] Phytyl_diphosphate + 0.00536111 prot_Q38833 → Diphosphate, Pyrophosphate + [PR010401] Chlorophyll_a  (chloroplast)
   Genes: G4 [At3g51820]

9. chlorophyll synthase (reversible)
   Diphosphate, Pyrophosphate + [PR010401] Chlorophyll_a + 0.00536111 prot_Q38833 → H+ + Chlorophyllide a + [PR010401] Phytyl_diphosphate  (chloroplast)
   Genes: G4 [At3g51820]

10. chlorophyllase (reversible)
   H+ + Chlorophyllide a + [PR010401] Phytol + 58.5285 prot_Q9FFZ1 → H2O + [PR010401] Chlorophyll_a  (chloroplast)
   Genes: PPH [At5g13800]

11. chlorophyllase
   H2O + [PR010401] Chlorophyll_a + 58.5285 prot_Q9FFZ1 → H+ + Chlorophyllide a + [PR010401] Phytol  (chloroplast)
   Genes: PPH [At5g13800]

12. Chlorophyllide-a:NADP+ 7,8-oxidoreductase
   NADP+ + Chlorophyllide a + 210.168 prot_O48741 → H+ + NADPH + Protochlorophyllide  (chloroplast)
   Genes: POR C [At1g03630]

13. Chlorophyllide-a:NADP+ 7,8-oxidoreductase (reversible)
   H+ + NADPH + Protochlorophyllide + 73.8771 prot_O48741 → NADP+ + Chlorophyllide a  (chloroplast)
   Genes: POR C [At1g03630]

14. Chlorophyllide-a:NADP+ 7,8-oxidoreductase
   NADP+ + Chlorophyllide a + 207.658 prot_P21218 → H+ + NADPH + Protochlorophyllide  (chloroplast)
   Genes: PORB [At4g27440]

15. Chlorophyllide-a:NADP+ 7,8-oxidoreductase (reversible)
   H+ + NADPH + Protochlorophyllide + 72.9949 prot_P21218 → NADP+ + Chlorophyllide a  (chloroplast)
   Genes: PORB [At4g27440]

16. Chlorophyllide-a:NADP+ 7,8-oxidoreductase
   NADP+ + Chlorophyllide a + 210.072 prot_Q42536 → H+ + NADPH + Protochlorophyllide  (chloroplast)
   Genes: PORA [At5g54190]

17. Chlorophyllide-a:NADP+ 7,8-oxidoreductase (reversible)
   H+ + NADPH + Protochlorophyllide + 73.8434 prot_Q42536 → NADP+ + Chlorophyllide a  (chloroplast)
   Genes: PORA [At5g54190]

18. chlorophyllide-a:NADP+ oxidoreductase (reversible)
   H+ + NADP+ + Chlorophyllide a + 0.1447 prot_Q1H537 → NADPH + Divinyl chlorophyllide a  (chloroplast)
   Genes: PCB2 [At5g18660]

19. chlorophyllide-a:NADP+ oxidoreductase
   NADPH + Divinyl chlorophyllide a + 0.1447 prot_Q1H537 → H+ + NADP+ + Chlorophyllide a  (chloroplast)
   Genes: PCB2 [At5g18660]

20. chlorophyllide-a,NADPH:oxygen 7(1)-oxidoreductase (hydroxylating)
   H+ + O2 + NADPH + Chlorophyllide a + 9.74338 prot_Q9MBA1 → H2O + NADP+ + 7(1)-Hydroxychlorophyllide_a  (chloroplast)
   Genes: CH1 [At1g44446]

21. chlorophyllide b reductase d0
   NAD+ + 0.00326225 prot_Q93ZA0 + 7(1)-Hydroxychlorophyllide_a → H+ + NADH + Chlorophyllide_b  (chloroplast)
   Genes: NYC1 [At4g13250]

22. chlorophyllide_b_reductase_d0 (reversible)
   H+ + NADH + 0.00326225 prot_Q93ZA0 + Chlorophyllide_b → NAD+ + 7(1)-Hydroxychlorophyllide_a  (chloroplast)
   Genes: NYC1 [At4g13250]

23. chlorophyllide b reductase d0
   NAD+ + 0.00226915 prot_Q8LEU3 + 7(1)-Hydroxychlorophyllide_a → H+ + NADH + Chlorophyllide_b  (chloroplast)
   Genes: NOL [At5g04900]

24. chlorophyllide_b_reductase_d0 (reversible)
   H+ + NADH + 0.00226915 prot_Q8LEU3 + Chlorophyllide_b → NAD+ + 7(1)-Hydroxychlorophyllide_a  (chloroplast)
   Genes: NOL [At5g04900]

25. chlorophyllide b reductase d0
   NADP+ + 0.00326225 prot_Q93ZA0 + 7(1)-Hydroxychlorophyllide_a → H+ + NADPH + Chlorophyllide_b  (chloroplast)
   Genes: NYC1 [At4g13250]

26. chlorophyllide_b_reductase_d0 (reversible)
   H+ + NADPH + 0.00326225 prot_Q93ZA0 + Chlorophyllide_b → NADP+ + 7(1)-Hydroxychlorophyllide_a  (chloroplast)
   Genes: NYC1 [At4g13250]

27. chlorophyllide b reductase d0
   NADP+ + 0.00226915 prot_Q8LEU3 + 7(1)-Hydroxychlorophyllide_a → H+ + NADPH + Chlorophyllide_b  (chloroplast)
   Genes: NOL [At5g04900]

28. chlorophyllide_b_reductase_d0 (reversible)
   H+ + NADPH + 0.00226915 prot_Q8LEU3 + Chlorophyllide_b → NADP+ + 7(1)-Hydroxychlorophyllide_a  (chloroplast)
   Genes: NOL [At5g04900]

29. 7(1)-hydroxychlorophyllide-a,NADPH:oxygen 7(1)-oxidoreductase
   H+ + O2 + NADPH + 7(1)-Hydroxychlorophyllide_a + 9.74338 prot_Q9MBA1 → 2 H2O + NADP+ + Chlorophyllide_b  (chloroplast)
   Genes: CH1 [At1g44446]

30. chlorophyll synthase
   2 H+ + Chlorophyllide_b + [PR010401] Phytyl_diphosphate + 0.00536111 prot_Q38833 → Diphosphate, Pyrophosphate + [PR010401] Chlorophyll_b  (chloroplast)
   Genes: G4 [At3g51820]

31. chlorophyll synthase (reversible)
   Diphosphate, Pyrophosphate + [PR010401] Chlorophyll_b + 0.00536111 prot_Q38833 → 2 H+ + Chlorophyllide_b + [PR010401] Phytyl_diphosphate  (chloroplast)
   Genes: G4 [At3g51820]

32. chlorophyllase (reversible)
   2 H+ + Chlorophyllide_b + [PR010401] Phytol + 58.5285 prot_Q9FFZ1 → H2O + [PR010401] Chlorophyll_b  (chloroplast)
   Genes: PPH [At5g13800]

33. chlorophyllide_b_reductase_d0 (reversible)
   NADH + [PR010401] Chlorophyll_b + 0.00326225 prot_Q93ZA0 → NAD+ + 7(1)-Hydroxychlorophyll_a  (chloroplast)
   Genes: NYC1 [At4g13250]

34. chlorophyllide b reductase d0
   NAD+ + 7(1)-Hydroxychlorophyll_a + 0.00326225 prot_Q93ZA0 → NADH + [PR010401] Chlorophyll_b  (chloroplast)
   Genes: NYC1 [At4g13250]

35. chlorophyllide_b_reductase_d0 (reversible)
   NADH + [PR010401] Chlorophyll_b + 0.00226915 prot_Q8LEU3 → NAD+ + 7(1)-Hydroxychlorophyll_a  (chloroplast)
   Genes: NOL [At5g04900]

36. chlorophyllide b reductase d0
   NAD+ + 7(1)-Hydroxychlorophyll_a + 0.00226915 prot_Q8LEU3 → NADH + [PR010401] Chlorophyll_b  (chloroplast)
   Genes: NOL [At5g04900]

37. chlorophyllide_b_reductase_d0 (reversible)
   NADPH + [PR010401] Chlorophyll_b + 0.00326225 prot_Q93ZA0 → NADP+ + 7(1)-Hydroxychlorophyll_a  (chloroplast)
   Genes: NYC1 [At4g13250]

38. chlorophyllide b reductase d0
   NADP+ + 7(1)-Hydroxychlorophyll_a + 0.00326225 prot_Q93ZA0 → NADPH + [PR010401] Chlorophyll_b  (chloroplast)
   Genes: NYC1 [At4g13250]

39. chlorophyllide_b_reductase_d0 (reversible)
   NADPH + [PR010401] Chlorophyll_b + 0.00226915 prot_Q8LEU3 → NADP+ + 7(1)-Hydroxychlorophyll_a  (chloroplast)
   Genes: NOL [At5g04900]

40. chlorophyllide b reductase d0
   NADP+ + 7(1)-Hydroxychlorophyll_a + 0.00226915 prot_Q8LEU3 → NADPH + [PR010401] Chlorophyll_b  (chloroplast)
   Genes: NOL [At5g04900]

41. chlorophyllase
   H2O + [PR010401] Chlorophyll_b + 58.5285 prot_Q9FFZ1 → 2 H+ + Chlorophyllide_b + [PR010401] Phytol  (chloroplast)
   Genes: PPH [At5g13800]

42. 7-hydroxymethyl chlorophyll a reductase
   2 H+ + 7(1)-Hydroxychlorophyll_a + 2 Reduced ferredoxin + 3.87845 prot_Q8GS60 → H2O + [PR010401] Chlorophyll_a + 2 Oxidized ferredoxin  (chloroplast)
   Genes: HCAR [At1g04620]

43. 7-hydroxymethyl_chlorophyll_a_reductase (reversible)
   H2O + [PR010401] Chlorophyll_a + 2 Oxidized ferredoxin + 3.87845 prot_Q8GS60 → 2 H+ + 7(1)-Hydroxychlorophyll_a + 2 Reduced ferredoxin  (chloroplast)
   Genes: HCAR [At1g04620]

44. (3Z)-phytochromobilin:ferredoxin oxidoreductase
   4 H+ + 2 Reduced ferredoxin + Biliverdin + 0.639659 prot_Q9SR43 → 2 Oxidized ferredoxin + (3Z)-Phytochromobilin  (chloroplast)
   Genes: HY2 [At3g09150]
   Note: Evidence and GPR from Uniprot or BRENDA

45. primary fluorescent chlorophyll catabolite:ferredoxin oxidoreductase
   2 Oxidized ferredoxin + Primary fluorescent chlorophyll catabolite + 23.6725 prot_Q8LDU4 → 2 H+ + 2 Reduced ferredoxin + Red chlorophyll catabolite  (chloroplast)
   Genes: ACD2 [At4g37000]

46. pheophorbide-a,ferredoxin:oxygen oxidoreductase (biladiene-forming)
   2 H+ + O2 + 2 Reduced ferredoxin + Pheophorbide a + 1.58349 prot_Q9FYC2 → 2 Oxidized ferredoxin + Red chlorophyll catabolite  (chloroplast)
   Genes: ACD1 [At3g44880]
   Note: Imported from aragem model, gpr from Uniprot

47. primary fluorescent chlorophyll catabolite:ferredoxin oxidoreductase (reversible)
   2 H+ + 2 Reduced ferredoxin + Red chlorophyll catabolite + 22.9377 prot_Q8LDU4 → 2 Oxidized ferredoxin + Primary fluorescent chlorophyll catabolite  (chloroplast)
   Genes: ACD2 [At4g37000]

48. chlorophyllide magnesium-lyase (pheophorbide-forming)
   4 H+ + Chlorophyllide a + 0.369702 prot_Q66WT5 → Magnesium_cation + Pheophorbide a  (chloroplast)
   Genes: AT4G11910 [At4g11910]

49. chlorophyllide-a:NADP+ 7,8-oxidoreductase
   NADP+ + 210.168 prot_O48741 + Divinyl chlorophyllide a → 3 H+ + NADPH + Divinylprotochlorophyllide  (chloroplast)
   Genes: POR C [At1g03630]

50. chlorophyllide-a:NADP+ 7,8-oxidoreductase (reversible)
   3 H+ + NADPH + Divinylprotochlorophyllide + 210.168 prot_O48741 → NADP+ + Divinyl chlorophyllide a  (chloroplast)
   Genes: POR C [At1g03630]

51. chlorophyllide-a:NADP+ 7,8-oxidoreductase
   NADP+ + 207.658 prot_P21218 + Divinyl chlorophyllide a → 3 H+ + NADPH + Divinylprotochlorophyllide  (chloroplast)
   Genes: PORB [At4g27440]

52. chlorophyllide-a:NADP+ 7,8-oxidoreductase (reversible)
   3 H+ + NADPH + Divinylprotochlorophyllide + 207.658 prot_P21218 → NADP+ + Divinyl chlorophyllide a  (chloroplast)
   Genes: PORB [At4g27440]

53. chlorophyllide-a:NADP+ 7,8-oxidoreductase
   NADP+ + 210.072 prot_Q42536 + Divinyl chlorophyllide a → 3 H+ + NADPH + Divinylprotochlorophyllide  (chloroplast)
   Genes: PORA [At5g54190]

54. chlorophyllide-a:NADP+ 7,8-oxidoreductase (reversible)
   3 H+ + NADPH + Divinylprotochlorophyllide + 210.072 prot_Q42536 → NADP+ + Divinyl chlorophyllide a  (chloroplast)
   Genes: PORA [At5g54190]

55. chlorophyllide-a:NADP+ oxidoreductase
   H+ + NADPH + Divinylprotochlorophyllide + 0.1447 prot_Q1H537 → NADP+ + Protochlorophyllide  (chloroplast)
   Genes: PCB2 [At5g18660]

56. protoheme ferro-lyase (protoporphyrin-forming)
   Protoporphyrin + Fe2+ + 183.091 prot_O04921 → 2 H+ + Heme  (chloroplast)
   Genes: FC2 [At2g30390]

57. protoheme ferro-lyase (protoporphyrin-forming) (reversible)
   2 H+ + Heme + 0.0271164 prot_O04921 → Protoporphyrin + Fe2+  (chloroplast)
   Genes: FC2 [At2g30390]

58. protoheme ferro-lyase (protoporphyrin-forming)
   Protoporphyrin + Fe2+ + 40.071 prot_P42043 → 2 H+ + Heme  (chloroplast)
   Genes: FC1 [At5g26030]

59. protoheme ferro-lyase (protoporphyrin-forming) (reversible)
   2 H+ + Heme + 0.02492 prot_P42043 → Protoporphyrin + Fe2+  (chloroplast)
   Genes: FC1 [At5g26030]

60. Fe(II):oxygen oxidoreductase;
   4 H+ + O2 + 4 Fe2+ + 2.0623 prot_Q9S756 → 2 H2O + 4 Fe3+  (chloroplast)
   Genes: FER4 [At2g40300]

61. Fe(II):oxygen oxidoreductase; (reversible)
   2 H2O + 4 Fe3+ + 0.364046 prot_Q9S756 → 4 H+ + O2 + 4 Fe2+  (chloroplast)
   Genes: FER4 [At2g40300]

62. Fe(II):oxygen oxidoreductase;
   4 H+ + O2 + 4 Fe2+ + 2.01606 prot_Q9SRL5 → 2 H2O + 4 Fe3+  (chloroplast)
   Genes: FER2 [At3g11050]

63. Fe(II):oxygen oxidoreductase; (reversible)
   2 H2O + 4 Fe3+ + 0.355882 prot_Q9SRL5 → 4 H+ + O2 + 4 Fe2+  (chloroplast)
   Genes: FER2 [At3g11050]

64. Fe(II):oxygen oxidoreductase;
   4 H+ + O2 + 4 Fe2+ + 2.04866 prot_Q9LYN2 → 2 H2O + 4 Fe3+  (chloroplast)
   Genes: FER3 [At3g56090]

65. Fe(II):oxygen oxidoreductase; (reversible)
   2 H2O + 4 Fe3+ + 0.361638 prot_Q9LYN2 → 4 H+ + O2 + 4 Fe2+  (chloroplast)
   Genes: FER3 [At3g56090]

66. Fe(II):oxygen oxidoreductase;
   4 H+ + O2 + 4 Fe2+ + 2.00185 prot_Q39101 → 2 H2O + 4 Fe3+  (chloroplast)
   Genes: FER1 [At5g01600]

67. Fe(II):oxygen oxidoreductase; (reversible)
   2 H2O + 4 Fe3+ + 0.353373 prot_Q39101 → 4 H+ + O2 + 4 Fe2+  (chloroplast)
   Genes: FER1 [At5g01600]

68. S-adenosyl-L-methionine:magnesium-protoporphyrin-IX O-methyltransferase
   Magnesium_protoporphyrin + Adenosylmethionine + 67.0556 prot_Q9SW18 → Magnesium protoporphyrin monomethyl ester + Adenosylhomocysteine  (chloroplast)
   Genes: CHLM [At4g25080]

69. magnesium-protoporphyrin IX monomethyl ester (oxidative) cyclase
   H+ + O2 + NADPH + Magnesium protoporphyrin monomethyl ester + 7.69234 prot_Q9M591 → H2O + NADP+ + 13(1)-Hydroxy-magnesium-protoporphyrin IX 13-monomethyl ester  (chloroplast)
   Genes: CRD1 [At3g56940]

70. magnesium-protoporphyrin IX monomethyl ester (oxidative) cyclase
   H+ + O2 + NADPH + 13(1)-Hydroxy-magnesium-protoporphyrin IX 13-monomethyl ester + 7.69234 prot_Q9M591 → 2 H2O + NADP+ + 13(1)-Oxo-magnesium-protoporphyrin IX 13-monomethyl ester  (chloroplast)
   Genes: CRD1 [At3g56940]

71. magnesium-protoporphyrin IX monomethyl ester (oxidative) cyclase
   O2 + NADPH + 7.69234 prot_Q9M591 + 13(1)-Oxo-magnesium-protoporphyrin IX 13-monomethyl ester → 2 H2O + NADP+ + Divinylprotochlorophyllide  (chloroplast)
   Genes: CRD1 [At3g56940]

72. S-adenosyl-L-methionine:magnesium-protoporphyrin-IX O-methyltransferase (reversible)
   Magnesium protoporphyrin monomethyl ester + Adenosylhomocysteine + 67.0556 prot_Q9SW18 → Magnesium_protoporphyrin + Adenosylmethionine  (chloroplast)
   Genes: CHLM [At4g25080]

73. coproporphyrinogen-III:S-adenosyl-L-methionine oxidoreductase(decarboxylating)
   Coproporphyrinogen_III + 0.306794 prot_standard + 2 Adenosylmethionine → 2 CO2 + 2 L-Methionine + Protoporphyrinogen_IX + 2 5'-Deoxyadenosine  (chloroplast)
   Note: Evidence and GPR from Uniprot or BRENDA

74. protoporphyrinogen-IX:oxygen oxidoreductase
   3 O2 + Protoporphyrinogen_IX + 2.57546 prot_Q8S9J1 → Protoporphyrin + 3 Hydrogen peroxide  (chloroplast)
   Genes: HEMG2 [At5g14220]

75. coproporphyrinogen III oxidase d0
   2 H+ + O2 + Coproporphyrinogen_III + 0.453715 prot_Q93Z96 → 2 H2O + 2 CO2 + Protoporphyrinogen_IX  (chloroplast)
   Genes: hemf2 [At4g03205]

76. glutamate-tRNA synthetase
   ATP + L-Glutamate + tRNA(Glu) + 4.8835 prot_Q9FEA2 → Adenosine 5-phosphate + Diphosphate, Pyrophosphate + L-Glutamyl-tRNA(Glu)  (chloroplast)
   Genes: ERS [At5g64050]

77. L-glutamate-semialdehyde: NADP+ oxidoreductase(L-glutamyl-tRNA(Glu)-forming)
   H+ + NADPH + L-Glutamyl-tRNA(Glu) + 110.213 prot_P42804 → NADP+ + tRNA(Glu) + S-4-Amino-5-oxopentanoate  (chloroplast)
   Genes: HEMA1 [At1g58290]

78. (S)-4-Amino-5-oxopentanoate 4,5-aminomutase
   S-4-Amino-5-oxopentanoate + 14.6614 prot_Q42522 → 5-Aminolevulinate  (chloroplast)
   Genes: GSA2 [At3g48730]

79. porphobilinogen synthase
   2 5-Aminolevulinate + 0.805556 prot_Q9SFH9 → 2 H2O + H+ + Porphobilinogen  (chloroplast)
   Genes: HEMB1 [At1g69740]

80. uroporphyrinogen I synthetase d0
   H2O + 4 Porphobilinogen + 45.6033 prot_Q43316 → 4 Ammonia + Hydroxymethylbilane  (chloroplast)
   Genes: HEMC [At5g08280]

81. URO-synthase_d0
   Hydroxymethylbilane + 0.010682 prot_O48721 → H2O + Uroporphyrinogen_III  (chloroplast)
   Genes: HEMD [At2g26540]

82. uroporphyrinogen III decarboxylase d0
   4 H+ + Uroporphyrinogen_III + 38.1879 prot_O22886 → 4 CO2 + Coproporphyrinogen_III  (chloroplast)
   Genes: HEME2 [At2g40490]

83. uroporphyrinogen III decarboxylase d0
   4 H+ + Uroporphyrinogen_III + 40.531 prot_Q93ZB6 → 4 CO2 + Coproporphyrinogen_III  (chloroplast)
   Genes: HEME1 [At3g14930]

84. URO-synthase_d0 (reversible)
   H2O + Uroporphyrinogen_III + 0.010682 prot_O48721 → Hydroxymethylbilane  (chloroplast)
   Genes: HEMD [At2g26540]

85. (S)-4-Amino-5-oxopentanoate 4,5-aminomutase
   S-4-Amino-5-oxopentanoate + 14.7281 prot_P42799 → 5-Aminolevulinate  (chloroplast)
   Genes: GSA1 [At5g63570]

86. L-glutamate-semialdehyde: NADP+ oxidoreductase(L-glutamyl-tRNA(Glu)-forming) (reversible)
   NADP+ + tRNA(Glu) + S-4-Amino-5-oxopentanoate + 110.213 prot_P42804 → H+ + NADPH + L-Glutamyl-tRNA(Glu)  (chloroplast)
   Genes: HEMA1 [At1g58290]

87. L-glutamate-semialdehyde: NADP+ oxidoreductase(L-glutamyl-tRNA(Glu)-forming)
   H+ + NADPH + L-Glutamyl-tRNA(Glu) + 108.687 prot_Q9SJX1 → NADP+ + tRNA(Glu) + S-4-Amino-5-oxopentanoate  (chloroplast)
   Genes: HEMA3 [At2g31250]

88. L-glutamate-semialdehyde: NADP+ oxidoreductase(L-glutamyl-tRNA(Glu)-forming) (reversible)
   NADP+ + tRNA(Glu) + S-4-Amino-5-oxopentanoate + 108.687 prot_Q9SJX1 → H+ + NADPH + L-Glutamyl-tRNA(Glu)  (chloroplast)
   Genes: HEMA3 [At2g31250]

Genes: LIN2, hemf2, NYC1, NOL, G4, PPH, ERS, HCAR, ALB1, CHLI1, GUN5, CHLI2, CRD1, HEMB1, FER4, FER2, FER3, FER1, FC2, FC1, GSA2, GSA1, PPOX, HEMG2, HY2, POR C, PORB, PORA, HEMA1, HEMA3, CHLM, PCB2, CH1, ACD1, ACD2, AT4G11910, HEMC, HEME2, HEME1, HEMD